Path2Models BMID000000140958: Sphingolipid metabolism
Organism: Staphylothermus hellenicus (strain DSM 12710 / JCM 10830 / BK20S6-10-b1 / P8)
3 reactions and 2 genes.
The model assigns no subsystems; reactions are grouped by the KEGG pathway of their KEGG reaction, so a group may be only a fragment of its pathway. Arrows are two-way because the pipeline did not curate directions.

reaction | equation | compartment | EC | gene rule | PMID
MNXR54757_i: Digalactosylceramide galactohydrolase | H2O + lactosyl-N-acylsphingosine <=> D-galactosyl-N-acylsphingosine + D-galactopyranose | intracellular | 3.2.1.22 | SHELL_RS00445 | -
MNXR59478_i: R06099 | H2O + lactosyl-N-acylsphingosine <=> beta-D-glucosyl-(1<->1)-ceramide + D-galactopyranose | intracellular | 3.2.1.23 | bgaS | -
MNXR57570_i: UDP-galactose:beta-D-glucosyl-(1<->1)-ceramide beta-1,4-galactosyltransferase | H(+) + UDP + lactosyl-N-acylsphingosine <=> beta-D-glucosyl-(1<->1)-ceramide + UDP-alpha-D-galactose | intracellular | 2.4.1.274, 2.4.1.275 | bgaS | -